Organism: Homo sapiens
Category: Metabolic

Description:
A triglyceride (TG, triacylglycerol, TAG, or triacylglyceride) is an ester derived from glycerol and three fatty acids. Triglycerides are the main constituents of body fat in humans and other animals, as well as vegetable fat. They are also present in the blood to enable the bidirectional transference of adipose fat and blood glucose from the liver, and are a major component of human skin oils. (Wikipedia) De novo biosynthesis of triglycerides is also known as the phosphatidic acid pathway, and it is mainly associated with the liver and adipose tissue. All membrane-localized enzymes are coloured dark green in the image. First, dihydroxyacetone phosphate (or glycerone phosphate) from glycolysis is used by the cytosolic enzyme glycerol-3-phosphate dehydrogenase [NAD(+)] to synthesize sn-glycerol 3-phosphate. Second, the mitochondrial outer membrane enzyme glycerol-3-phosphate acyltransferase esterifies an acyl-group to the sn-1 position of sn-glycerol 3-phosphate to form 1-acyl-sn-glycerol 3-phosphate (lysophosphatidic acid or LPA). The next three steps are localized to the endoplasmic reticulum membrane. The enzyme 1-acyl-sn-glycerol-3-phosphate acyltransferase converts LPA into phosphatidic acid (1,2-diacyl-sn-glycerol 3-phosphate) by esterifying an acyl-group to the sn-2 position of the glycerol backbone. Next, magnesium-dependent phosphatidate phosphatase catalyzes the conversion of phosphatidic acid into diacylglycerol. Last, the enzyme diacylglycerol O-acyltransferase synthesizes triacylglycerol from diacylglycerol and a fatty acyl-CoA.

Proteins:
Glycerol-3-phosphate acyltransferase 1, mitochondrial (GPAM, Q9HCL2); Glycerol-3-phosphate dehydrogenase [NAD(+)], cytoplasmic (GPD1, P21695); 1-acyl-sn-glycerol-3-phosphate acyltransferase alpha (AGPAT1, Q99943); Diacylglycerol O-acyltransferase 1 (DGAT1, O75907); Phosphatidate phosphatase LPIN1 (LPIN1, Q14693)

Metabolites:
Anteisoheneicosanoyl-CoA; Coenzyme A; DG(a-21:0/i-16:0/0:0); Dihydroxyacetone phosphate; Glycerol 3-phosphate; Hydrogen Ion; Isododecanoyl-CoA; Isohexadecanoyl-CoA; LPA(a-21:0/0:0); NAD; NADH; PA(a-21:0/i-16:0); Phosphate; TG(a-21:0/i-16:0/i-12:0); Water

Reactions:
1. NADH + Dihydroxyacetone phosphate + Hydrogen Ion => NAD + Glycerol 3-phosphate; enzyme: Glycerol-3-phosphate dehydrogenase [NAD(+)], cytoplasmic (GPD1)
2. Anteisoheneicosanoyl-CoA + Glycerol 3-phosphate => Coenzyme A + LPA(a-21:0/0:0); enzyme: Glycerol-3-phosphate acyltransferase 1, mitochondrial (GPAM)
3. Isohexadecanoyl-CoA + LPA(a-21:0/0:0) => Coenzyme A + PA(a-21:0/i-16:0); enzyme: 1-acyl-sn-glycerol-3-phosphate acyltransferase alpha (AGPAT1)
4. Water + PA(a-21:0/i-16:0) => DG(a-21:0/i-16:0/0:0) + Phosphate; enzyme: Phosphatidate phosphatase LPIN1 (LPIN1)
5. Isododecanoyl-CoA + DG(a-21:0/i-16:0/0:0) => Coenzyme A + TG(a-21:0/i-16:0/i-12:0); enzyme: Diacylglycerol O-acyltransferase 1 (DGAT1)

Linked pathways:
Glycolysis via Dihydroxyacetone phosphate

References:
PMID 18238778, PMID 21873652, PMID 16214399, PMID 8944226, PMID 24549054, PMID 7772607, PMID 14702039, PMID 17974005

Pathway: De Novo Triacylglycerol Biosynthesis TG(a-21:0/i-16:0/i-12:0) (SMP0038520, PW039424)